[Clostridium]_aminophilum_RFS29_SEED_model (elenagasl/regolith-fertilization-models): Phenylalanine metabolism
Organism: [Clostridium] aminophilum
5 reactions and 6 genes.
The model file names no subsystems; reactions are grouped by the subsystem or pathway that their identifiers have in BiGG, VMH, KEGG or MetaCyc, so a group may be only a fragment of its pathway.

reaction | equation | compartment | EC | gene rule | PMID
rxn00171_c0: acetaldehyde:NAD+ oxidoreductase (CoA-acetylating) | NAD + CoA + Acetaldehyde <-> NADH + Acetyl-CoA + H+ | cytosol_0 | 1.2.1.10 | fig|1526.33.peg.1 | -
rxn01895_c0: 2 Hydroxy 6 oxonona 2 4 diene 1 9 dioate succinylhydrolase | H2O + 2-Hydroxy-6-oxonona-2,4-diene-1,9-dioate -> Succinate + H+ + Oxopent-4-enoate | cytosol_0 | 3.7.1.-, 3.7.1.14 | fig|1526.33.peg.1039 | -
rxn04604_c0: 2-hydroxy-6-ketononotrienedioate hydrolase | H2O + 2-Hydroxy-6-ketononatrienedioate -> H+ + Fumarate + Oxopent-4-enoate | cytosol_0 | 3.7.1.-, 3.7.1.14 | fig|1526.33.peg.1039 | -
rxn00495_c0: L phenylalanine ammonia lyase trans cinnamate forming | L-Phenylalanine <-> NH3 + (E)-Cinnamate | cytosol_0 | 4.3.1.24, 4.3.1.25, 4.3.1.5 | fig|1526.33.peg.412 or fig|1526.33.peg.543 | -
rxn00493_c0: L-Phenylalanine:2-oxoglutarate aminotransferase | 2-Oxoglutarate + L-Phenylalanine <-> L-Glutamate + Phenylpyruvate | cytosol_0 | 2.6.1.1, 2.6.1.5, 2.6.1.57 | fig|1526.33.peg.2435 or (unknown gene and fig|1526.33.peg.795) | -

Genes: fig|1526.33.peg.1, fig|1526.33.peg.1039, fig|1526.33.peg.412, fig|1526.33.peg.543, fig|1526.33.peg.2435, fig|1526.33.peg.795